One subsystem of Lactobacillus pentosus DSM 20314 (Tjmoutinho/Lactobacillus), a genome-scale metabolic model of Lactiplantibacillus pentosus DSM 20314: 10 reactions and 14 genes.
The model file names no subsystems; reactions are grouped by the subsystem or pathway that their identifiers have in BiGG, VMH, KEGG or MetaCyc, so a group may be only a fragment of its pathway.

1. ATP:alpha-D-glucose-1-phosphate adenylyltransferase, EC 2.7.7.27
   ATP + Glucose-1-phosphate <=> PPi + ADPglucose  (cytosol)
   Genes: 1423791_._3_._peg_._910 and 1423791_._3_._peg_._911

2. alpha,alpha-Trehalose:orthophosphate beta-D-glucosyltransferase, EC 2.4.1.64
   Phosphate + TRHL <=> D-Glucose + beta-D-Glucose 1-phosphate  (cytosol)
   Genes: 1423791_._3_._peg_._1343 or 1423791_._3_._peg_._3195

3. Maltose:phosphate 1-beta-D-glucosyltransferase, EC 2.4.1.8
   Phosphate + Maltose <=> D-Glucose + beta-D-Glucose 1-phosphate  (cytosol)
   Genes: 1423791_._3_._peg_._1343 or 1423791_._3_._peg_._3195

4. alpha,alpha-Trehalose-6-phosphate phosphoglucohydrolase, EC 3.2.1.122, 3.2.1.93
   H2O + Trehalose 6-phosphate <=> D-Glucose + D-glucose-6-phosphate  (cytosol)
   Genes: 1423791_._3_._peg_._1817

5. Maltodextrin glucosidase (maltotriose), EC 2.4.1.8, 3.2.1.20
   H2O + Amylotriose <=> D-Glucose + Maltose  (cytosol)
   Genes: 1423791_._3_._peg_._1190 or 1423791_._3_._peg_._3188 or 1423791_._3_._peg_._3204 or 1423791_._3_._peg_._3207

6. maltose glucohydrolase, EC 3.2.1.20
   H2O + Maltose => 2 D-Glucose  (cytosol)
   Genes: (1423791_._3_._peg_._1190 or 1423791_._3_._peg_._3188 or 1423791_._3_._peg_._3204 or 1423791_._3_._peg_._3207) or 1423791_._3_._peg_._1182

7. beta-D-Glucose 1-phosphate 1,6-phosphomutase, EC 5.4.2.6
   beta-D-Glucose 1-phosphate <=> beta-D-Glucose 6-phosphate  (cytosol)
   Genes: (1423791_._3_._peg_._2035 or 1423791_._3_._peg_._904) or (1423791_._3_._peg_._2035 or 1423791_._3_._peg_._904)

8. cellobiose glucohydrolase, EC 3.2.1.21
   H2O + CELB => 2 beta-D-Glucose  (cytosol)
   Genes: 1423791_._3_._peg_._3307

9. 3-phospho-D-glyceroyl-phosphate:alpha-D-glucose-1-phosphate 6-phosphotransferase, EC 2.7.1.106
   H+ + Glucose-1-phosphate + 1,3-Bisphospho-D-glycerate <=> 3-Phosphoglycerate + alpha-D-glucose-1,6-biphosphate  (cytosol)
   Genes: 1423791_._3_._peg_._850

10. cellobiose glucohydrolase, EC 3.2.1.21, 3.2.1.74
   H2O + CELB => 2 D-Glucose  (cytosol)
   Genes: 1423791_._3_._peg_._3307

Genes: 1423791_._3_._peg_._1190, 1423791_._3_._peg_._3188, 1423791_._3_._peg_._3204, 1423791_._3_._peg_._3207, 1423791_._3_._peg_._1182, 1423791_._3_._peg_._910, 1423791_._3_._peg_._911, 1423791_._3_._peg_._1343, 1423791_._3_._peg_._3195, 1423791_._3_._peg_._3307, 1423791_._3_._peg_._850, 1423791_._3_._peg_._2035, 1423791_._3_._peg_._904, 1423791_._3_._peg_._1817

Subsystem: Starch and sucrose metabolism